One subsystem of Lactobacillus johnsonii strain BS15 (Tjmoutinho/Lactobacillus), a genome-scale metabolic model of Lactobacillus johnsonii: 6 reactions and 5 genes.
The model file names no subsystems; reactions are grouped by the subsystem or pathway that their identifiers have in BiGG, VMH, KEGG or MetaCyc, so a group may be only a fragment of its pathway.

reaction | equation | compartment | EC | gene rule | PMID
ATP:thiamine diphosphotransferase | ATP + Thiamin <=> AMP + TPP + H+ | cytosol | 2.7.6.2 | 33959_._180_._peg_._2069 | -
ATP:thiamin-phosphate phosphotransferase | ATP + H+ + Thiamine phosphate <=> ADP + TPP | cytosol | 2.7.4.16 | 33959_._180_._peg_._308 | -
Thiamin hydrolase | H2O + Thiamin => H+ + Toxopyrimidine + 4-Methyl-5--2-hydroxyethyl-thiazole | cytosol | 3.5.99.2 | 33959_._180_._peg_._1250 | -
ATP:4-amino-5-hydroxymethyl-2-methylpyrimidine 5-phosphotransferase | ATP + Toxopyrimidine <=> ADP + H+ + 4-Amino-5-phosphomethyl-2-methylpyrimidine | cytosol | 2.7.1.49 | 33959_._180_._peg_._1157 | -
ATP:4-amino-2-methyl-5-phosphomethylpyrimidine phosphotransferase | ATP + H+ + 4-Amino-5-phosphomethyl-2-methylpyrimidine <=> ADP + 4-Amino-2-methyl-5-diphosphomethylpyrimidine | cytosol | 2.7.4.7 | 33959_._180_._peg_._1157 | -
1-Deoxy-D-xylulose-5-phosphate pyruvate-lyase (carboxylating) | Pyruvate + H+ + Glyceraldehyde3-phosphate => CO2 + 1-deoxy-D-xylulose5-phosphate | cytosol | 2.2.1.7 | 33959_._180_._peg_._1729 | -

Genes: 33959_._180_._peg_._1157, 33959_._180_._peg_._2069, 33959_._180_._peg_._1250, 33959_._180_._peg_._1729, 33959_._180_._peg_._308

Subsystem: Thiamine metabolism